De Novo Triacylglycerol Biosynthesis TG(22:0/20:0/a-21:0) (PW143761)

Organism: Mus musculus
Category: Metabolic
Propagated by homology from PW037095

Summary
A triglyceride (TG, triacylglycerol, TAG, or triacylglyceride) is an ester derived from glycerol and three fatty acids. Triglycerides are the main constituents of body fat in humans and other animals, as well as vegetable fat. They are also present in the blood to enable the bidirectional transference of adipose fat and blood glucose from the liver, and are a major component of human skin oils. (Wikipedia) De novo biosynthesis of triglycerides is also known as the phosphatidic acid pathway, and it is mainly associated with the liver and adipose tissue. All membrane-localized enzymes are coloured dark green in the image. First, dihydroxyacetone phosphate (or glycerone phosphate) from glycolysis is used by the cytosolic enzyme glycerol-3-phosphate dehydrogenase [NAD(+)] to synthesize sn-glycerol 3-phosphate. Second, the mitochondrial outer membrane enzyme glycerol-3-phosphate acyltransferase esterifies an acyl-group to the sn-1 position of sn-glycerol 3-phosphate to form 1-acyl-sn-glycerol 3-phosphate (lysophosphatidic acid or LPA). The next three steps are localized to the endoplasmic reticulum membrane. The enzyme 1-acyl-sn-glycerol-3-phosphate acyltransferase converts LPA into phosphatidic acid (1,2-diacyl-sn-glycerol 3-phosphate) by esterifying an acyl-group to the sn-2 position of the glycerol backbone. Next, magnesium-dependent phosphatidate phosphatase catalyzes the conversion of phosphatidic acid into diacylglycerol. Last, the enzyme diacylglycerol O-acyltransferase synthesizes triacylglycerol from diacylglycerol and a fatty acyl-CoA.

Proteins
Glycerol-3-phosphate dehydrogenase [NAD(+)], cytoplasmic (Gpd1, P13707); Glycerol-3-phosphate dehydrogenase [NAD(+)], cytoplasmic (Gpd1, Q5DTS5); Glycerol-3-phosphate acyltransferase; 1-acyl-sn-glycerol-3-phosphate acyltransferase

Genes in the diagram
Gpam, Agpat1, Lpin1, Dgat1

Metabolites
Anteisoheneicosanoyl-CoA; Coenzyme A; DG(22:0/20:0/0:0); Dihydroxyacetone phosphate; Docosanoyl-CoA; Eicosanoyl-CoA; Glycerol 3-phosphate; Hydrogen Ion; LysoPA(22:0/0:0); NAD; NADH; PA(22:0/20:0); Phosphate; TG(22:0/20:0/a-21:0); Water

Reactions among these elements
1. Dihydroxyacetone phosphate + NADH => Glycerol 3-phosphate + NAD; enzyme: Glycerol-3-phosphate dehydrogenase [NAD(+)], cytoplasmic (Gpd1)
2. Docosanoyl-CoA + Glycerol 3-phosphate => Coenzyme A + LysoPA(22:0/0:0); enzyme: Glycerol-3-phosphate acyltransferase (Gpam)
3. LysoPA(22:0/0:0) + Eicosanoyl-CoA => Coenzyme A + PA(22:0/20:0); enzyme: 1-Acyl-sn-glycerol-3-phosphate acyltransferase
4. PA(22:0/20:0) + Water => DG(22:0/20:0/0:0) + Phosphate; enzyme: Phosphatidate phosphatase
5. DG(22:0/20:0/0:0) + Anteisoheneicosanoyl-CoA => TG(22:0/20:0/a-21:0) + Coenzyme A; enzyme: Diacylglycerol O-acyltransferase